Reactions with no subsystem in Homo sapiens (part 28 of 108)
Subsystem of ecHuman-integrated (HanhanXioyoge/ECOMAP), a genome-scale metabolic model of Homo sapiens. It holds 26638 reactions and 2328 genes.

6578. 2, 3-Dihydro-1H-Indole-5, 6-Dione Glutathione Conjugation, EC 2.5.1.18
   GSH + 2,3-Dihydro-1H-Indole-5,6-Dione => 4-S-Glutathionyl-5,6-Dihydroxyindoline  (cytosol)
   Genes: GSTM2

6579. 2, 3-Dihydro-1H-Indole-5, 6-Dione Glutathione Conjugation (reversible), EC 2.5.1.18
   4-S-Glutathionyl-5,6-Dihydroxyindoline => GSH + 2,3-Dihydro-1H-Indole-5,6-Dione  (cytosol)
   Genes: GSTM2

6580. (R)-S-Lactoylglutathione methylglyoxal-lyase (isomerizing), EC 4.4.1.5
   GSH + methylglyoxal => (R)-S-lactoylglutathione  (cytosol)
   Genes: GLOD4

6581. (R)-S-Lactoylglutathione hydrolase, EC 3.1.2.6
   (R)-S-lactoylglutathione + H2O => D-lactate + GSH + H+  (cytosol)
   Genes: HAGHL

6582. glutathione:hydrogen-peroxide oxidoreductase, EC 1.11.1.9, 1.11.1.15
   2 GSH + H2O2 => GSSG + 2 H2O  (cytosol)
   Genes: GPX7

6583. glutathione:hydrogen-peroxide oxidoreductase, EC 1.11.1.9, 1.11.1.15
   2 GSH + H2O2 => GSSG + 2 H2O  (cytosol)
   Genes: GPX6

6584. glutathione:hydrogen-peroxide oxidoreductase, EC 1.11.1.9, 1.11.1.15
   2 GSH + H2O2 => GSSG + 2 H2O  (cytosol)
   Genes: GPX3

6585. glutathione:hydrogen-peroxide oxidoreductase, EC 1.11.1.9, 1.11.1.15
   2 GSH + H2O2 => GSSG + 2 H2O  (cytosol)
   Genes: GPX5

6586. glutathione:hydrogen-peroxide oxidoreductase, EC 1.11.1.9, 1.11.1.15
   2 GSH + H2O2 => GSSG + 2 H2O  (cytosol)
   Genes: GPX1

6587. glutathione:hydrogen-peroxide oxidoreductase, EC 1.11.1.9, 1.11.1.15
   2 GSH + H2O2 => GSSG + 2 H2O  (cytosol)
   Genes: PRDX1

6588. glutathione:hydrogen-peroxide oxidoreductase, EC 1.11.1.9, 1.11.1.15
   2 GSH + H2O2 => GSSG + 2 H2O  (cytosol)
   Genes: PRDX6

6589. glutathione:hydrogen-peroxide oxidoreductase, EC 1.11.1.9, 1.11.1.15
   2 GSH + H2O2 => GSSG + 2 H2O  (cytosol)
   Genes: PRDX5

6590. glutathione:hydrogen-peroxide oxidoreductase, EC 1.11.1.9, 1.11.1.15
   2 GSH + H2O2 => GSSG + 2 H2O  (cytosol)
   Genes: GPX8

6591. glutathione:hydrogen-peroxide oxidoreductase, EC 1.11.1.9, 1.11.1.15
   2 GSH + H2O2 => GSSG + 2 H2O  (cytosol)
   Genes: PRDX3

6592. glutathione:hydrogen-peroxide oxidoreductase, EC 1.11.1.9, 1.11.1.15
   2 GSH + H2O2 => GSSG + 2 H2O  (cytosol)
   Genes: GPX4

6593. glutathione:hydrogen-peroxide oxidoreductase, EC 1.11.1.9, 1.11.1.15
   2 GSH + H2O2 => GSSG + 2 H2O  (cytosol)
   Genes: PRDX2

6594. glutathione:hydrogen-peroxide oxidoreductase, EC 1.11.1.9, 1.11.1.15
   2 GSH + H2O2 => GSSG + 2 H2O  (cytosol)
   Genes: GPX2

6595. glutathione gamma-glutamylaminopeptidase, EC 2.3.2.2, 3.4.11.4
   GSH + H2O => cys-gly + glutamate  (cytosol)
   Genes: GGT5

6596. (reversible), EC 2.3.2.2
   cys-gly + gamma-L-glutamyl-L-alanine => alanine + GSH  (cytosol)
   Genes: GGT7

6597. glutathione gamma-glutamylaminopeptidase, EC 2.3.2.2, 3.4.11.4
   GSH + H2O => cys-gly + glutamate  (cytosol)
   Genes: GGT1

6598. (reversible), EC 2.3.2.2
   cys-gly + gamma-L-glutamyl-L-alanine => alanine + GSH  (cytosol)
   Genes: GGT6

6599. glutathione gamma-glutamylaminopeptidase, EC 2.3.2.2, 3.4.11.4
   GSH + H2O => cys-gly + glutamate  (cytosol)
   Genes: GGTLC2

6600. (reversible), EC 2.3.2.2
   cys-gly + gamma-L-glutamyl-L-alanine => alanine + GSH  (cytosol)
   Genes: GGTLC3

6601. glutathione gamma-glutamylaminopeptidase, EC 2.3.2.2, 3.4.11.4
   GSH + H2O => cys-gly + glutamate  (cytosol)
   Genes: GGT7

6602. glutathione gamma-glutamylaminopeptidase, EC 2.3.2.2, 3.4.11.4
   GSH + H2O => cys-gly + glutamate  (cytosol)
   Genes: GGT6

6603. glutathione gamma-glutamylaminopeptidase, EC 2.3.2.2, 3.4.11.4
   GSH + H2O => cys-gly + glutamate  (cytosol)
   Genes: GGTLC3

6604. MAR05337_EXP_2, EC 2.5.1.-
   GSH + urocanate => S-[2-carboxy-1-(1H-imidazol-4-yl)ethyl]glutathione  (cytosol)
   Genes: ARID4B

6605. (reversible), EC 2.5.1.-
   S-[2-carboxy-1-(1H-imidazol-4-yl)ethyl]glutathione => GSH + urocanate  (cytosol)
   Genes: ARID4B

6606. MAR05337_EXP_3, EC 2.5.1.-
   GSH + urocanate => S-[2-carboxy-1-(1H-imidazol-4-yl)ethyl]glutathione  (cytosol)
   Genes: DHDDS

6607. (reversible), EC 2.5.1.-
   S-[2-carboxy-1-(1H-imidazol-4-yl)ethyl]glutathione => GSH + urocanate  (cytosol)
   Genes: DHDDS

6608. MAR05337_EXP_4, EC 2.5.1.-
   GSH + urocanate => S-[2-carboxy-1-(1H-imidazol-4-yl)ethyl]glutathione  (cytosol)
   Genes: UBIAD1

6609. (reversible), EC 2.5.1.-
   S-[2-carboxy-1-(1H-imidazol-4-yl)ethyl]glutathione => GSH + urocanate  (cytosol)
   Genes: UBIAD1

6610. MAR05337_EXP_5, EC 2.5.1.-
   GSH + urocanate => S-[2-carboxy-1-(1H-imidazol-4-yl)ethyl]glutathione  (cytosol)
   Genes: TYW2

6611. (reversible), EC 2.5.1.-
   S-[2-carboxy-1-(1H-imidazol-4-yl)ethyl]glutathione => GSH + urocanate  (cytosol)
   Genes: TYW2

6612. MAR06723_EXP_1, EC 2.5.1.18
   3-hydroxykynurenine-O-beta-D-glucoside + GSH => glutathionyl-3-hydroxykynurenine glucoside + H2O  (cytosol)
   Genes: MGST1

6613. (reversible), EC 2.5.1.18
   glutathionyl-3-hydroxykynurenine glucoside + H2O => 3-hydroxykynurenine-O-beta-D-glucoside + GSH  (cytosol)
   Genes: MGST1

6614. MAR06723_EXP_10, EC 2.5.1.18
   3-hydroxykynurenine-O-beta-D-glucoside + GSH => glutathionyl-3-hydroxykynurenine glucoside + H2O  (cytosol)
   Genes: MGST3

6615. (reversible), EC 2.5.1.18
   glutathionyl-3-hydroxykynurenine glucoside + H2O => 3-hydroxykynurenine-O-beta-D-glucoside + GSH  (cytosol)
   Genes: MGST3

6616. MAR06723_EXP_11, EC 2.5.1.18
   3-hydroxykynurenine-O-beta-D-glucoside + GSH => glutathionyl-3-hydroxykynurenine glucoside + H2O  (cytosol)
   Genes: GSTO1

6617. (reversible), EC 2.5.1.18
   glutathionyl-3-hydroxykynurenine glucoside + H2O => 3-hydroxykynurenine-O-beta-D-glucoside + GSH  (cytosol)
   Genes: GSTO1

6618. MAR06723_EXP_12, EC 2.5.1.18
   3-hydroxykynurenine-O-beta-D-glucoside + GSH => glutathionyl-3-hydroxykynurenine glucoside + H2O  (cytosol)
   Genes: HPGDS

6619. (reversible), EC 2.5.1.18
   glutathionyl-3-hydroxykynurenine glucoside + H2O => 3-hydroxykynurenine-O-beta-D-glucoside + GSH  (cytosol)
   Genes: HPGDS

6620. MAR06723_EXP_13, EC 2.5.1.18
   3-hydroxykynurenine-O-beta-D-glucoside + GSH => glutathionyl-3-hydroxykynurenine glucoside + H2O  (cytosol)
   Genes: GSTM4

6621. (reversible), EC 2.5.1.18
   glutathionyl-3-hydroxykynurenine glucoside + H2O => 3-hydroxykynurenine-O-beta-D-glucoside + GSH  (cytosol)
   Genes: GSTM4

6622. MAR06723_EXP_14, EC 2.5.1.18
   3-hydroxykynurenine-O-beta-D-glucoside + GSH => glutathionyl-3-hydroxykynurenine glucoside + H2O  (cytosol)
   Genes: GSTA4

6623. (reversible), EC 2.5.1.18
   glutathionyl-3-hydroxykynurenine glucoside + H2O => 3-hydroxykynurenine-O-beta-D-glucoside + GSH  (cytosol)
   Genes: GSTA4

6624. MAR06723_EXP_15, EC 2.5.1.18
   3-hydroxykynurenine-O-beta-D-glucoside + GSH => glutathionyl-3-hydroxykynurenine glucoside + H2O  (cytosol)
   Genes: GSTA3

6625. (reversible), EC 2.5.1.18
   glutathionyl-3-hydroxykynurenine glucoside + H2O => 3-hydroxykynurenine-O-beta-D-glucoside + GSH  (cytosol)
   Genes: GSTA3

6626. MAR06723_EXP_16, EC 2.5.1.18
   3-hydroxykynurenine-O-beta-D-glucoside + GSH => glutathionyl-3-hydroxykynurenine glucoside + H2O  (cytosol)
   Genes: GSTA5

6627. (reversible), EC 2.5.1.18
   glutathionyl-3-hydroxykynurenine glucoside + H2O => 3-hydroxykynurenine-O-beta-D-glucoside + GSH  (cytosol)
   Genes: GSTA5

6628. MAR06723_EXP_17, EC 2.5.1.18
   3-hydroxykynurenine-O-beta-D-glucoside + GSH => glutathionyl-3-hydroxykynurenine glucoside + H2O  (cytosol)
   Genes: GSTK1

6629. (reversible), EC 2.5.1.18
   glutathionyl-3-hydroxykynurenine glucoside + H2O => 3-hydroxykynurenine-O-beta-D-glucoside + GSH  (cytosol)
   Genes: GSTK1

6630. MAR06723_EXP_18, EC 2.5.1.18
   3-hydroxykynurenine-O-beta-D-glucoside + GSH => glutathionyl-3-hydroxykynurenine glucoside + H2O  (cytosol)
   Genes: GSTM2

6631. (reversible), EC 2.5.1.18
   glutathionyl-3-hydroxykynurenine glucoside + H2O => 3-hydroxykynurenine-O-beta-D-glucoside + GSH  (cytosol)
   Genes: GSTM2

6632. MAR06723_EXP_19, EC 2.5.1.18
   3-hydroxykynurenine-O-beta-D-glucoside + GSH => glutathionyl-3-hydroxykynurenine glucoside + H2O  (cytosol)
   Genes: GSTA1

6633. (reversible), EC 2.5.1.18
   glutathionyl-3-hydroxykynurenine glucoside + H2O => 3-hydroxykynurenine-O-beta-D-glucoside + GSH  (cytosol)
   Genes: GSTA1

6634. MAR06723_EXP_2, EC 2.5.1.18
   3-hydroxykynurenine-O-beta-D-glucoside + GSH => glutathionyl-3-hydroxykynurenine glucoside + H2O  (cytosol)
   Genes: GSTO2

6635. (reversible), EC 2.5.1.18
   glutathionyl-3-hydroxykynurenine glucoside + H2O => 3-hydroxykynurenine-O-beta-D-glucoside + GSH  (cytosol)
   Genes: GSTO2

6636. MAR06723_EXP_20, EC 2.5.1.18
   3-hydroxykynurenine-O-beta-D-glucoside + GSH => glutathionyl-3-hydroxykynurenine glucoside + H2O  (cytosol)
   Genes: GSTA2

6637. (reversible), EC 2.5.1.18
   glutathionyl-3-hydroxykynurenine glucoside + H2O => 3-hydroxykynurenine-O-beta-D-glucoside + GSH  (cytosol)
   Genes: GSTA2

6638. MAR06723_EXP_3, EC 2.5.1.18
   3-hydroxykynurenine-O-beta-D-glucoside + GSH => glutathionyl-3-hydroxykynurenine glucoside + H2O  (cytosol)
   Genes: GSTP1

6639. (reversible), EC 2.5.1.18
   glutathionyl-3-hydroxykynurenine glucoside + H2O => 3-hydroxykynurenine-O-beta-D-glucoside + GSH  (cytosol)
   Genes: GSTP1

6640. MAR06723_EXP_4, EC 2.5.1.18
   3-hydroxykynurenine-O-beta-D-glucoside + GSH => glutathionyl-3-hydroxykynurenine glucoside + H2O  (cytosol)
   Genes: MGST2

6641. (reversible), EC 2.5.1.18
   glutathionyl-3-hydroxykynurenine glucoside + H2O => 3-hydroxykynurenine-O-beta-D-glucoside + GSH  (cytosol)
   Genes: MGST2

6642. MAR06723_EXP_5, EC 2.5.1.18
   3-hydroxykynurenine-O-beta-D-glucoside + GSH => glutathionyl-3-hydroxykynurenine glucoside + H2O  (cytosol)
   Genes: GSTZ1

6643. (reversible), EC 2.5.1.18
   glutathionyl-3-hydroxykynurenine glucoside + H2O => 3-hydroxykynurenine-O-beta-D-glucoside + GSH  (cytosol)
   Genes: GSTZ1

6644. MAR06723_EXP_6, EC 2.5.1.18
   3-hydroxykynurenine-O-beta-D-glucoside + GSH => glutathionyl-3-hydroxykynurenine glucoside + H2O  (cytosol)
   Genes: GSTT2B

6645. (reversible), EC 2.5.1.18
   glutathionyl-3-hydroxykynurenine glucoside + H2O => 3-hydroxykynurenine-O-beta-D-glucoside + GSH  (cytosol)
   Genes: GSTT2B

6646. MAR06723_EXP_7, EC 2.5.1.18
   3-hydroxykynurenine-O-beta-D-glucoside + GSH => glutathionyl-3-hydroxykynurenine glucoside + H2O  (cytosol)
   Genes: GSTM1

6647. (reversible), EC 2.5.1.18
   glutathionyl-3-hydroxykynurenine glucoside + H2O => 3-hydroxykynurenine-O-beta-D-glucoside + GSH  (cytosol)
   Genes: GSTM1

6648. MAR06723_EXP_8, EC 2.5.1.18
   3-hydroxykynurenine-O-beta-D-glucoside + GSH => glutathionyl-3-hydroxykynurenine glucoside + H2O  (cytosol)
   Genes: GSTM5

6649. (reversible), EC 2.5.1.18
   glutathionyl-3-hydroxykynurenine glucoside + H2O => 3-hydroxykynurenine-O-beta-D-glucoside + GSH  (cytosol)
   Genes: GSTM5

6650. MAR06723_EXP_9, EC 2.5.1.18
   3-hydroxykynurenine-O-beta-D-glucoside + GSH => glutathionyl-3-hydroxykynurenine glucoside + H2O  (cytosol)
   Genes: GSTM3

6651. (reversible), EC 2.5.1.18
   glutathionyl-3-hydroxykynurenine glucoside + H2O => 3-hydroxykynurenine-O-beta-D-glucoside + GSH  (cytosol)
   Genes: GSTM3

6652. (reversible), EC 2.5.1.18
   adrenochrome + GSH => 5-S-glutathionyl-adrenochrome hydroquinone  (cytosol)
   Genes: MGST1

6653. MAR06820_EXP_1, EC 2.5.1.18
   5-S-glutathionyl-adrenochrome hydroquinone => adrenochrome + GSH  (cytosol)
   Genes: MGST1

6654. (reversible), EC 1.6.5.5
   adrenochrome + NADPH => adrenochrome-O-semiquinone + H+ + NADP+  (cytosol)
   Genes: CRYZ

6655. MAR06819, EC 1.6.5.5
   adrenochrome-O-semiquinone + H+ + NADP+ => adrenochrome + NADPH  (cytosol)
   Genes: CRYZ

6656. (reversible), EC 2.5.1.18
   adrenochrome + GSH => 5-S-glutathionyl-adrenochrome hydroquinone  (cytosol)
   Genes: MGST3

6657. MAR06820_EXP_10, EC 2.5.1.18
   5-S-glutathionyl-adrenochrome hydroquinone => adrenochrome + GSH  (cytosol)
   Genes: MGST3

6658. (reversible), EC 2.5.1.18
   adrenochrome + GSH => 5-S-glutathionyl-adrenochrome hydroquinone  (cytosol)
   Genes: GSTO1

6659. MAR06820_EXP_11, EC 2.5.1.18
   5-S-glutathionyl-adrenochrome hydroquinone => adrenochrome + GSH  (cytosol)
   Genes: GSTO1

6660. (reversible), EC 2.5.1.18
   adrenochrome + GSH => 5-S-glutathionyl-adrenochrome hydroquinone  (cytosol)
   Genes: HPGDS

6661. MAR06820_EXP_12, EC 2.5.1.18
   5-S-glutathionyl-adrenochrome hydroquinone => adrenochrome + GSH  (cytosol)
   Genes: HPGDS

6662. (reversible), EC 2.5.1.18
   adrenochrome + GSH => 5-S-glutathionyl-adrenochrome hydroquinone  (cytosol)
   Genes: GSTM4

6663. MAR06820_EXP_13, EC 2.5.1.18
   5-S-glutathionyl-adrenochrome hydroquinone => adrenochrome + GSH  (cytosol)
   Genes: GSTM4

6664. (reversible), EC 2.5.1.18
   adrenochrome + GSH => 5-S-glutathionyl-adrenochrome hydroquinone  (cytosol)
   Genes: GSTA4

6665. MAR06820_EXP_14, EC 2.5.1.18
   5-S-glutathionyl-adrenochrome hydroquinone => adrenochrome + GSH  (cytosol)
   Genes: GSTA4

6666. (reversible), EC 2.5.1.18
   adrenochrome + GSH => 5-S-glutathionyl-adrenochrome hydroquinone  (cytosol)
   Genes: GSTA3

6667. MAR06820_EXP_15, EC 2.5.1.18
   5-S-glutathionyl-adrenochrome hydroquinone => adrenochrome + GSH  (cytosol)
   Genes: GSTA3

6668. (reversible), EC 2.5.1.18
   adrenochrome + GSH => 5-S-glutathionyl-adrenochrome hydroquinone  (cytosol)
   Genes: GSTA5

6669. MAR06820_EXP_16, EC 2.5.1.18
   5-S-glutathionyl-adrenochrome hydroquinone => adrenochrome + GSH  (cytosol)
   Genes: GSTA5

6670. (reversible), EC 2.5.1.18
   adrenochrome + GSH => 5-S-glutathionyl-adrenochrome hydroquinone  (cytosol)
   Genes: GSTK1

6671. MAR06820_EXP_17, EC 2.5.1.18
   5-S-glutathionyl-adrenochrome hydroquinone => adrenochrome + GSH  (cytosol)
   Genes: GSTK1

6672. (reversible), EC 2.5.1.18
   adrenochrome + GSH => 5-S-glutathionyl-adrenochrome hydroquinone  (cytosol)
   Genes: GSTM2

6673. MAR06820_EXP_18, EC 2.5.1.18
   5-S-glutathionyl-adrenochrome hydroquinone => adrenochrome + GSH  (cytosol)
   Genes: GSTM2

6674. (reversible), EC 2.5.1.18
   adrenochrome + GSH => 5-S-glutathionyl-adrenochrome hydroquinone  (cytosol)
   Genes: GSTA1

6675. MAR06820_EXP_19, EC 2.5.1.18
   5-S-glutathionyl-adrenochrome hydroquinone => adrenochrome + GSH  (cytosol)
   Genes: GSTA1

6676. (reversible), EC 2.5.1.18
   adrenochrome + GSH => 5-S-glutathionyl-adrenochrome hydroquinone  (cytosol)
   Genes: GSTO2

6677. MAR06820_EXP_2, EC 2.5.1.18
   5-S-glutathionyl-adrenochrome hydroquinone => adrenochrome + GSH  (cytosol)
   Genes: GSTO2

6678. (reversible), EC 2.5.1.18
   adrenochrome + GSH => 5-S-glutathionyl-adrenochrome hydroquinone  (cytosol)
   Genes: GSTA2

6679. MAR06820_EXP_20, EC 2.5.1.18
   5-S-glutathionyl-adrenochrome hydroquinone => adrenochrome + GSH  (cytosol)
   Genes: GSTA2

6680. (reversible), EC 2.5.1.18
   adrenochrome + GSH => 5-S-glutathionyl-adrenochrome hydroquinone  (cytosol)
   Genes: GSTP1

6681. MAR06820_EXP_3, EC 2.5.1.18
   5-S-glutathionyl-adrenochrome hydroquinone => adrenochrome + GSH  (cytosol)
   Genes: GSTP1

6682. (reversible), EC 2.5.1.18
   adrenochrome + GSH => 5-S-glutathionyl-adrenochrome hydroquinone  (cytosol)
   Genes: MGST2

6683. MAR06820_EXP_4, EC 2.5.1.18
   5-S-glutathionyl-adrenochrome hydroquinone => adrenochrome + GSH  (cytosol)
   Genes: MGST2

6684. (reversible), EC 2.5.1.18
   adrenochrome + GSH => 5-S-glutathionyl-adrenochrome hydroquinone  (cytosol)
   Genes: GSTZ1

6685. MAR06820_EXP_5, EC 2.5.1.18
   5-S-glutathionyl-adrenochrome hydroquinone => adrenochrome + GSH  (cytosol)
   Genes: GSTZ1

6686. (reversible), EC 2.5.1.18
   adrenochrome + GSH => 5-S-glutathionyl-adrenochrome hydroquinone  (cytosol)
   Genes: GSTT2B

6687. MAR06820_EXP_6, EC 2.5.1.18
   5-S-glutathionyl-adrenochrome hydroquinone => adrenochrome + GSH  (cytosol)
   Genes: GSTT2B

6688. (reversible), EC 2.5.1.18
   adrenochrome + GSH => 5-S-glutathionyl-adrenochrome hydroquinone  (cytosol)
   Genes: GSTM1

6689. MAR06820_EXP_7, EC 2.5.1.18
   5-S-glutathionyl-adrenochrome hydroquinone => adrenochrome + GSH  (cytosol)
   Genes: GSTM1

6690. (reversible), EC 2.5.1.18
   adrenochrome + GSH => 5-S-glutathionyl-adrenochrome hydroquinone  (cytosol)
   Genes: GSTM5

6691. MAR06820_EXP_8, EC 2.5.1.18
   5-S-glutathionyl-adrenochrome hydroquinone => adrenochrome + GSH  (cytosol)
   Genes: GSTM5

6692. (reversible), EC 2.5.1.18
   adrenochrome + GSH => 5-S-glutathionyl-adrenochrome hydroquinone  (cytosol)
   Genes: GSTM3

6693. MAR06820_EXP_9, EC 2.5.1.18
   5-S-glutathionyl-adrenochrome hydroquinone => adrenochrome + GSH  (cytosol)
   Genes: GSTM3

6694. (reversible), EC 2.5.1.18
   GSH + noradrenochrome => 5-S-glutathionyl-noradrenochrome hydroquinone  (cytosol)
   Genes: MGST1

6695. MAR06824_EXP_1, EC 2.5.1.18
   5-S-glutathionyl-noradrenochrome hydroquinone => GSH + noradrenochrome  (cytosol)
   Genes: MGST1

6696. (reversible), EC 2.5.1.18
   GSH + noradrenochrome => 5-S-glutathionyl-noradrenochrome hydroquinone  (cytosol)
   Genes: MGST3

6697. MAR06824_EXP_10, EC 2.5.1.18
   5-S-glutathionyl-noradrenochrome hydroquinone => GSH + noradrenochrome  (cytosol)
   Genes: MGST3

6698. (reversible), EC 2.5.1.18
   GSH + noradrenochrome => 5-S-glutathionyl-noradrenochrome hydroquinone  (cytosol)
   Genes: GSTO1

6699. MAR06824_EXP_11, EC 2.5.1.18
   5-S-glutathionyl-noradrenochrome hydroquinone => GSH + noradrenochrome  (cytosol)
   Genes: GSTO1

6700. (reversible), EC 2.5.1.18
   GSH + noradrenochrome => 5-S-glutathionyl-noradrenochrome hydroquinone  (cytosol)
   Genes: HPGDS

6701. MAR06824_EXP_12, EC 2.5.1.18
   5-S-glutathionyl-noradrenochrome hydroquinone => GSH + noradrenochrome  (cytosol)
   Genes: HPGDS

6702. (reversible), EC 2.5.1.18
   GSH + noradrenochrome => 5-S-glutathionyl-noradrenochrome hydroquinone  (cytosol)
   Genes: GSTM4

6703. MAR06824_EXP_13, EC 2.5.1.18
   5-S-glutathionyl-noradrenochrome hydroquinone => GSH + noradrenochrome  (cytosol)
   Genes: GSTM4

6704. (reversible), EC 2.5.1.18
   GSH + noradrenochrome => 5-S-glutathionyl-noradrenochrome hydroquinone  (cytosol)
   Genes: GSTA4

6705. MAR06824_EXP_14, EC 2.5.1.18
   5-S-glutathionyl-noradrenochrome hydroquinone => GSH + noradrenochrome  (cytosol)
   Genes: GSTA4

6706. (reversible), EC 2.5.1.18
   GSH + noradrenochrome => 5-S-glutathionyl-noradrenochrome hydroquinone  (cytosol)
   Genes: GSTA3

6707. MAR06824_EXP_15, EC 2.5.1.18
   5-S-glutathionyl-noradrenochrome hydroquinone => GSH + noradrenochrome  (cytosol)
   Genes: GSTA3

6708. (reversible), EC 2.5.1.18
   GSH + noradrenochrome => 5-S-glutathionyl-noradrenochrome hydroquinone  (cytosol)
   Genes: GSTA5

6709. MAR06824_EXP_16, EC 2.5.1.18
   5-S-glutathionyl-noradrenochrome hydroquinone => GSH + noradrenochrome  (cytosol)
   Genes: GSTA5

6710. (reversible), EC 2.5.1.18
   GSH + noradrenochrome => 5-S-glutathionyl-noradrenochrome hydroquinone  (cytosol)
   Genes: GSTK1

6711. MAR06824_EXP_17, EC 2.5.1.18
   5-S-glutathionyl-noradrenochrome hydroquinone => GSH + noradrenochrome  (cytosol)
   Genes: GSTK1

6712. (reversible), EC 2.5.1.18
   GSH + noradrenochrome => 5-S-glutathionyl-noradrenochrome hydroquinone  (cytosol)
   Genes: GSTM2

6713. MAR06824_EXP_18, EC 2.5.1.18
   5-S-glutathionyl-noradrenochrome hydroquinone => GSH + noradrenochrome  (cytosol)
   Genes: GSTM2

6714. (reversible), EC 2.5.1.18
   GSH + noradrenochrome => 5-S-glutathionyl-noradrenochrome hydroquinone  (cytosol)
   Genes: GSTA1

6715. MAR06824_EXP_19, EC 2.5.1.18
   5-S-glutathionyl-noradrenochrome hydroquinone => GSH + noradrenochrome  (cytosol)
   Genes: GSTA1

6716. (reversible), EC 2.5.1.18
   GSH + noradrenochrome => 5-S-glutathionyl-noradrenochrome hydroquinone  (cytosol)
   Genes: GSTO2

6717. MAR06824_EXP_2, EC 2.5.1.18
   5-S-glutathionyl-noradrenochrome hydroquinone => GSH + noradrenochrome  (cytosol)
   Genes: GSTO2

6718. (reversible), EC 2.5.1.18
   GSH + noradrenochrome => 5-S-glutathionyl-noradrenochrome hydroquinone  (cytosol)
   Genes: GSTA2

6719. MAR06824_EXP_20, EC 2.5.1.18
   5-S-glutathionyl-noradrenochrome hydroquinone => GSH + noradrenochrome  (cytosol)
   Genes: GSTA2

6720. (reversible), EC 2.5.1.18
   GSH + noradrenochrome => 5-S-glutathionyl-noradrenochrome hydroquinone  (cytosol)
   Genes: GSTP1

6721. MAR06824_EXP_3, EC 2.5.1.18
   5-S-glutathionyl-noradrenochrome hydroquinone => GSH + noradrenochrome  (cytosol)
   Genes: GSTP1

6722. (reversible), EC 2.5.1.18
   GSH + noradrenochrome => 5-S-glutathionyl-noradrenochrome hydroquinone  (cytosol)
   Genes: MGST2

6723. MAR06824_EXP_4, EC 2.5.1.18
   5-S-glutathionyl-noradrenochrome hydroquinone => GSH + noradrenochrome  (cytosol)
   Genes: MGST2

6724. (reversible), EC 2.5.1.18
   GSH + noradrenochrome => 5-S-glutathionyl-noradrenochrome hydroquinone  (cytosol)
   Genes: GSTZ1

6725. MAR06824_EXP_5, EC 2.5.1.18
   5-S-glutathionyl-noradrenochrome hydroquinone => GSH + noradrenochrome  (cytosol)
   Genes: GSTZ1

6726. (reversible), EC 2.5.1.18
   GSH + noradrenochrome => 5-S-glutathionyl-noradrenochrome hydroquinone  (cytosol)
   Genes: GSTT2B

6727. MAR06824_EXP_6, EC 2.5.1.18
   5-S-glutathionyl-noradrenochrome hydroquinone => GSH + noradrenochrome  (cytosol)
   Genes: GSTT2B

6728. (reversible), EC 2.5.1.18
   GSH + noradrenochrome => 5-S-glutathionyl-noradrenochrome hydroquinone  (cytosol)
   Genes: GSTM1

6729. MAR06824_EXP_7, EC 2.5.1.18
   5-S-glutathionyl-noradrenochrome hydroquinone => GSH + noradrenochrome  (cytosol)
   Genes: GSTM1

6730. (reversible), EC 2.5.1.18
   GSH + noradrenochrome => 5-S-glutathionyl-noradrenochrome hydroquinone  (cytosol)
   Genes: GSTM5

6731. MAR06824_EXP_8, EC 2.5.1.18
   5-S-glutathionyl-noradrenochrome hydroquinone => GSH + noradrenochrome  (cytosol)
   Genes: GSTM5

6732. (reversible), EC 2.5.1.18
   GSH + noradrenochrome => 5-S-glutathionyl-noradrenochrome hydroquinone  (cytosol)
   Genes: GSTM3

6733. MAR06824_EXP_9, EC 2.5.1.18
   5-S-glutathionyl-noradrenochrome hydroquinone => GSH + noradrenochrome  (cytosol)
   Genes: GSTM3

6734. (reversible), EC 2.5.1.18
   GSH + L-dopaquinone => 5-S-glutathionyl-L-dopa  (cytosol)
   Genes: MGST1

6735. MAR06883_EXP_1, EC 2.5.1.18
   5-S-glutathionyl-L-dopa => GSH + L-dopaquinone  (cytosol)
   Genes: MGST1

6736. (reversible), EC 2.5.1.18
   GSH + L-dopaquinone => 5-S-glutathionyl-L-dopa  (cytosol)
   Genes: MGST3

6737. MAR06883_EXP_10, EC 2.5.1.18
   5-S-glutathionyl-L-dopa => GSH + L-dopaquinone  (cytosol)
   Genes: MGST3

6738. (reversible), EC 2.5.1.18
   GSH + L-dopaquinone => 5-S-glutathionyl-L-dopa  (cytosol)
   Genes: GSTO1

6739. MAR06883_EXP_11, EC 2.5.1.18
   5-S-glutathionyl-L-dopa => GSH + L-dopaquinone  (cytosol)
   Genes: GSTO1

6740. (reversible), EC 2.5.1.18
   GSH + L-dopaquinone => 5-S-glutathionyl-L-dopa  (cytosol)
   Genes: HPGDS

6741. MAR06883_EXP_12, EC 2.5.1.18
   5-S-glutathionyl-L-dopa => GSH + L-dopaquinone  (cytosol)
   Genes: HPGDS

6742. (reversible), EC 2.5.1.18
   GSH + L-dopaquinone => 5-S-glutathionyl-L-dopa  (cytosol)
   Genes: GSTM4

6743. MAR06883_EXP_13, EC 2.5.1.18
   5-S-glutathionyl-L-dopa => GSH + L-dopaquinone  (cytosol)
   Genes: GSTM4

6744. (reversible), EC 2.5.1.18
   GSH + L-dopaquinone => 5-S-glutathionyl-L-dopa  (cytosol)
   Genes: GSTA4

6745. MAR06883_EXP_14, EC 2.5.1.18
   5-S-glutathionyl-L-dopa => GSH + L-dopaquinone  (cytosol)
   Genes: GSTA4

6746. (reversible), EC 2.5.1.18
   GSH + L-dopaquinone => 5-S-glutathionyl-L-dopa  (cytosol)
   Genes: GSTA3

6747. MAR06883_EXP_15, EC 2.5.1.18
   5-S-glutathionyl-L-dopa => GSH + L-dopaquinone  (cytosol)
   Genes: GSTA3

6748. (reversible), EC 2.5.1.18
   GSH + L-dopaquinone => 5-S-glutathionyl-L-dopa  (cytosol)
   Genes: GSTA5

6749. MAR06883_EXP_16, EC 2.5.1.18
   5-S-glutathionyl-L-dopa => GSH + L-dopaquinone  (cytosol)
   Genes: GSTA5

6750. (reversible), EC 2.5.1.18
   GSH + L-dopaquinone => 5-S-glutathionyl-L-dopa  (cytosol)
   Genes: GSTK1

6751. MAR06883_EXP_17, EC 2.5.1.18
   5-S-glutathionyl-L-dopa => GSH + L-dopaquinone  (cytosol)
   Genes: GSTK1

6752. (reversible), EC 2.5.1.18
   GSH + L-dopaquinone => 5-S-glutathionyl-L-dopa  (cytosol)
   Genes: GSTM2

6753. MAR06883_EXP_18, EC 2.5.1.18
   5-S-glutathionyl-L-dopa => GSH + L-dopaquinone  (cytosol)
   Genes: GSTM2

6754. (reversible), EC 2.5.1.18
   GSH + L-dopaquinone => 5-S-glutathionyl-L-dopa  (cytosol)
   Genes: GSTA1

6755. MAR06883_EXP_19, EC 2.5.1.18
   5-S-glutathionyl-L-dopa => GSH + L-dopaquinone  (cytosol)
   Genes: GSTA1

6756. (reversible), EC 2.5.1.18
   GSH + L-dopaquinone => 5-S-glutathionyl-L-dopa  (cytosol)
   Genes: GSTO2

6757. MAR06883_EXP_2, EC 2.5.1.18
   5-S-glutathionyl-L-dopa => GSH + L-dopaquinone  (cytosol)
   Genes: GSTO2

6758. (reversible), EC 2.5.1.18
   GSH + L-dopaquinone => 5-S-glutathionyl-L-dopa  (cytosol)
   Genes: GSTA2

6759. MAR06883_EXP_20, EC 2.5.1.18
   5-S-glutathionyl-L-dopa => GSH + L-dopaquinone  (cytosol)
   Genes: GSTA2

6760. (reversible), EC 2.5.1.18
   GSH + L-dopaquinone => 5-S-glutathionyl-L-dopa  (cytosol)
   Genes: GSTP1

6761. MAR06883_EXP_3, EC 2.5.1.18
   5-S-glutathionyl-L-dopa => GSH + L-dopaquinone  (cytosol)
   Genes: GSTP1

6762. (reversible), EC 2.5.1.18
   GSH + L-dopaquinone => 5-S-glutathionyl-L-dopa  (cytosol)
   Genes: MGST2

6763. MAR06883_EXP_4, EC 2.5.1.18
   5-S-glutathionyl-L-dopa => GSH + L-dopaquinone  (cytosol)
   Genes: MGST2

6764. (reversible), EC 2.5.1.18
   GSH + L-dopaquinone => 5-S-glutathionyl-L-dopa  (cytosol)
   Genes: GSTZ1

6765. MAR06883_EXP_5, EC 2.5.1.18
   5-S-glutathionyl-L-dopa => GSH + L-dopaquinone  (cytosol)
   Genes: GSTZ1

6766. (reversible), EC 2.5.1.18
   GSH + L-dopaquinone => 5-S-glutathionyl-L-dopa  (cytosol)
   Genes: GSTT2B

6767. MAR06883_EXP_6, EC 2.5.1.18
   5-S-glutathionyl-L-dopa => GSH + L-dopaquinone  (cytosol)
   Genes: GSTT2B

6768. (reversible), EC 2.5.1.18
   GSH + L-dopaquinone => 5-S-glutathionyl-L-dopa  (cytosol)
   Genes: GSTM1

6769. MAR06883_EXP_7, EC 2.5.1.18
   5-S-glutathionyl-L-dopa => GSH + L-dopaquinone  (cytosol)
   Genes: GSTM1

6770. (reversible), EC 2.5.1.18
   GSH + L-dopaquinone => 5-S-glutathionyl-L-dopa  (cytosol)
   Genes: GSTM5

6771. MAR06883_EXP_8, EC 2.5.1.18
   5-S-glutathionyl-L-dopa => GSH + L-dopaquinone  (cytosol)
   Genes: GSTM5

6772. (reversible), EC 2.5.1.18
   GSH + L-dopaquinone => 5-S-glutathionyl-L-dopa  (cytosol)
   Genes: GSTM3

6773. MAR06883_EXP_9, EC 2.5.1.18
   5-S-glutathionyl-L-dopa => GSH + L-dopaquinone  (cytosol)
   Genes: GSTM3

6774. (reversible), EC 2.5.1.18
   GSH + L-dopachrome => 5-S-glutathionyl-dopachrome hydroquinone  (cytosol)
   Genes: MGST1

6775. MAR06886_EXP_1, EC 2.5.1.18
   5-S-glutathionyl-dopachrome hydroquinone => GSH + L-dopachrome  (cytosol)
   Genes: MGST1

6776. (reversible), EC 2.5.1.18
   GSH + L-dopachrome => 5-S-glutathionyl-dopachrome hydroquinone  (cytosol)
   Genes: MGST3

6777. MAR06886_EXP_10, EC 2.5.1.18
   5-S-glutathionyl-dopachrome hydroquinone => GSH + L-dopachrome  (cytosol)
   Genes: MGST3

6778. (reversible), EC 2.5.1.18
   GSH + L-dopachrome => 5-S-glutathionyl-dopachrome hydroquinone  (cytosol)
   Genes: GSTO1

6779. MAR06886_EXP_11, EC 2.5.1.18
   5-S-glutathionyl-dopachrome hydroquinone => GSH + L-dopachrome  (cytosol)
   Genes: GSTO1

6780. (reversible), EC 2.5.1.18
   GSH + L-dopachrome => 5-S-glutathionyl-dopachrome hydroquinone  (cytosol)
   Genes: HPGDS

6781. MAR06886_EXP_12, EC 2.5.1.18
   5-S-glutathionyl-dopachrome hydroquinone => GSH + L-dopachrome  (cytosol)
   Genes: HPGDS

6782. (reversible), EC 2.5.1.18
   GSH + L-dopachrome => 5-S-glutathionyl-dopachrome hydroquinone  (cytosol)
   Genes: GSTM4

6783. MAR06886_EXP_13, EC 2.5.1.18
   5-S-glutathionyl-dopachrome hydroquinone => GSH + L-dopachrome  (cytosol)
   Genes: GSTM4

6784. (reversible), EC 2.5.1.18
   GSH + L-dopachrome => 5-S-glutathionyl-dopachrome hydroquinone  (cytosol)
   Genes: GSTA4

6785. MAR06886_EXP_14, EC 2.5.1.18
   5-S-glutathionyl-dopachrome hydroquinone => GSH + L-dopachrome  (cytosol)
   Genes: GSTA4

6786. (reversible), EC 2.5.1.18
   GSH + L-dopachrome => 5-S-glutathionyl-dopachrome hydroquinone  (cytosol)
   Genes: GSTA3

6787. MAR06886_EXP_15, EC 2.5.1.18
   5-S-glutathionyl-dopachrome hydroquinone => GSH + L-dopachrome  (cytosol)
   Genes: GSTA3

6788. (reversible), EC 2.5.1.18
   GSH + L-dopachrome => 5-S-glutathionyl-dopachrome hydroquinone  (cytosol)
   Genes: GSTA5

6789. MAR06886_EXP_16, EC 2.5.1.18
   5-S-glutathionyl-dopachrome hydroquinone => GSH + L-dopachrome  (cytosol)
   Genes: GSTA5

6790. (reversible), EC 2.5.1.18
   GSH + L-dopachrome => 5-S-glutathionyl-dopachrome hydroquinone  (cytosol)
   Genes: GSTK1

6791. MAR06886_EXP_17, EC 2.5.1.18
   5-S-glutathionyl-dopachrome hydroquinone => GSH + L-dopachrome  (cytosol)
   Genes: GSTK1

6792. (reversible), EC 2.5.1.18
   GSH + L-dopachrome => 5-S-glutathionyl-dopachrome hydroquinone  (cytosol)
   Genes: GSTM2

6793. MAR06886_EXP_18, EC 2.5.1.18
   5-S-glutathionyl-dopachrome hydroquinone => GSH + L-dopachrome  (cytosol)
   Genes: GSTM2

6794. (reversible), EC 2.5.1.18
   GSH + L-dopachrome => 5-S-glutathionyl-dopachrome hydroquinone  (cytosol)
   Genes: GSTA1

6795. MAR06886_EXP_19, EC 2.5.1.18
   5-S-glutathionyl-dopachrome hydroquinone => GSH + L-dopachrome  (cytosol)
   Genes: GSTA1

6796. (reversible), EC 2.5.1.18
   GSH + L-dopachrome => 5-S-glutathionyl-dopachrome hydroquinone  (cytosol)
   Genes: GSTO2

6797. MAR06886_EXP_2, EC 2.5.1.18
   5-S-glutathionyl-dopachrome hydroquinone => GSH + L-dopachrome  (cytosol)
   Genes: GSTO2

6798. (reversible), EC 2.5.1.18
   GSH + L-dopachrome => 5-S-glutathionyl-dopachrome hydroquinone  (cytosol)
   Genes: GSTA2

6799. MAR06886_EXP_20, EC 2.5.1.18
   5-S-glutathionyl-dopachrome hydroquinone => GSH + L-dopachrome  (cytosol)
   Genes: GSTA2

6800. (reversible), EC 2.5.1.18
   GSH + L-dopachrome => 5-S-glutathionyl-dopachrome hydroquinone  (cytosol)
   Genes: GSTP1

6801. MAR06886_EXP_3, EC 2.5.1.18
   5-S-glutathionyl-dopachrome hydroquinone => GSH + L-dopachrome  (cytosol)
   Genes: GSTP1

6802. (reversible), EC 2.5.1.18
   GSH + L-dopachrome => 5-S-glutathionyl-dopachrome hydroquinone  (cytosol)
   Genes: MGST2

6803. MAR06886_EXP_4, EC 2.5.1.18
   5-S-glutathionyl-dopachrome hydroquinone => GSH + L-dopachrome  (cytosol)
   Genes: MGST2

6804. (reversible), EC 2.5.1.18
   GSH + L-dopachrome => 5-S-glutathionyl-dopachrome hydroquinone  (cytosol)
   Genes: GSTZ1

6805. MAR06886_EXP_5, EC 2.5.1.18
   5-S-glutathionyl-dopachrome hydroquinone => GSH + L-dopachrome  (cytosol)
   Genes: GSTZ1

6806. (reversible), EC 2.5.1.18
   GSH + L-dopachrome => 5-S-glutathionyl-dopachrome hydroquinone  (cytosol)
   Genes: GSTT2B

6807. MAR06886_EXP_6, EC 2.5.1.18
   5-S-glutathionyl-dopachrome hydroquinone => GSH + L-dopachrome  (cytosol)
   Genes: GSTT2B

6808. (reversible), EC 2.5.1.18
   GSH + L-dopachrome => 5-S-glutathionyl-dopachrome hydroquinone  (cytosol)
   Genes: GSTM1

6809. MAR06886_EXP_7, EC 2.5.1.18
   5-S-glutathionyl-dopachrome hydroquinone => GSH + L-dopachrome  (cytosol)
   Genes: GSTM1

6810. (reversible), EC 2.5.1.18
   GSH + L-dopachrome => 5-S-glutathionyl-dopachrome hydroquinone  (cytosol)
   Genes: GSTM5

6811. MAR06886_EXP_8, EC 2.5.1.18
   5-S-glutathionyl-dopachrome hydroquinone => GSH + L-dopachrome  (cytosol)
   Genes: GSTM5

6812. (reversible), EC 2.5.1.18
   GSH + L-dopachrome => 5-S-glutathionyl-dopachrome hydroquinone  (cytosol)
   Genes: GSTM3

6813. MAR06886_EXP_9, EC 2.5.1.18
   5-S-glutathionyl-dopachrome hydroquinone => GSH + L-dopachrome  (cytosol)
   Genes: GSTM3

6814. MAR06972, EC 2.3.2.4
   5-oxoproline + GSH => gamma-glutamylglutathione  (cytosol)
   Genes: GGCT

6815. (reversible), EC 2.3.2.4
   gamma-glutamylglutathione => 5-oxoproline + GSH  (cytosol)
   Genes: GGCT

6816. 5-oxo-L-proline amidohydrolase (ATP-hydrolysing), EC 3.5.2.9
   5-oxoproline + ATP + 2 H2O => ADP + glutamate + H+ + Pi  (cytosol)
   Genes: OPLAH

6817. MAR06971, EC 2.3.2.4
   (S)-2-aminobutanoate + 5-oxoproline => gamma-L-glutamyl-L-alpha-aminobutyrate  (cytosol)
   Genes: GGCT

6818. (reversible), EC 2.3.2.4
   gamma-L-glutamyl-L-alpha-aminobutyrate => (S)-2-aminobutanoate + 5-oxoproline  (cytosol)
   Genes: GGCT

6819. 4,5-dihydro-4-hydroxy-5-S-glutathionyl-benzo[a]pyrene glutathione-lyase (epoxide-forming) (reversible), EC 2.5.1.18
   benzo[a]pyrene-4,5-oxide + GSH + H+ => 4,5-dihydro-4-hydroxy-5-S-glutathionyl-benzo[a]pyrene  (cytosol)
   Genes: MGST1

6820. MAR00035
   (1aalpha,2beta,3alpha,11calpha)-1a,2,3,11c-tetrahydro-6,11-dimethylbenzo[6,7]phenanthro[3,4-b]oxirene-2,3-diol [cytosol] + (1R)-hydroxy-(2R)-glutathionyl-1,2-dihydronaphthalene [cytosol] + (1S)-hydroxy-(2S)-glutathionyl-1,2-dihydronaphthalene [cytosol] + 1,2-dihydroxy-3,4-epoxy-1,2,3,4-tetrahydronaphthalene [cytosol] + 1,2-naphthoquinone [cytosol] + 1,4-naphthoquinone [cytosol] + 1-naphthylamine [cytosol] + 1-nitro-5,6-dihydroxy-dihydronaphthalene [cytosol] + 1-nitro-5-glutathionyl-6-hydroxy-5,6-dihydronaphthalene [cytosol] + 1-nitro-5-hydroxy-6-glutathionyl-5,6-dihydronaphthalene [cytosol] + 1-nitro-7-glutathionyl-8-hydroxy-7,8-dihydronaphthalene [cytosol] + 1-nitro-7-hydroxy-8-glutathionyl-7,8-dihydronaphthalene [cytosol] + 2,2-dichloro-1,1-ethanediol [cytosol] + 2,3-dihydro-2-S-glutathionyl-3-hydroxy bromobenzene [cytosol] + 2-bromophenol [cytosol] + 3,4-dihydro-3-hydroxy-4-S-glutathionyl bromobenzene [cytosol] + 3-succinoylpyridine [cytosol] + 4-(methylnitrosamino)-1-(1-oxido-3-pyridinyl)-1-butanone [cytosol] + 4-(methylnitrosamino)-1-(3-pyridyl)-1-butanol glucuronide [cytosol] + 4-(methylnitrosamino)-1-(3-pyridyl-N-oxide)-1-butanol [cytosol] + 4,5-dihydro-4-hydroxy-5-S-glutathionyl-benzo[a]pyrene [cytosol] + 4-bromo-3,5-cyclohexadiene-1,2-dione [cytosol] + 6-[2,3-dihydroxy-1-(hydroxymethyl)propyl]-1,2-dihydro-7-hydroxy-9-methoxy-cyclopenta[c][1]benzopyran-3,4-dione [cytosol] + 7,8-dihydro-7-hydroxy-8-S-glutathionyl-benzo[a]pyrene [cytosol] + 7-hydroxymethyl-12-methylbenz[a]anthracene sulfate [cytosol] + 9-hydroxybenzo[a]pyrene-4,5-oxide [cytosol] + aflatoxin B1-endo-8,9-epoxide [cytosol] + aflatoxin B1-exo-8,9-epoxide-GSH [cytosol] + aflatoxin M1-8,9-epoxide [cytosol] + aflatoxin Q1 [cytosol] + benzo[a]pyrene-7,8-dihydrodiol-9,10-oxide [cytosol] + dichloroacetate [cytosol] + gamma-hydroxy-3-pyridinebutanoate [cytosol] + 2 hydrobromic acid [cytosol] + hydrochloride [cytosol] + nitrogen [cytosol] + NNAL-N-glucuronide [cytosol] + N-nitrosomethanamine [cytosol] + S-(1,2-dichlorovinyl)glutathione [cytosol] + S-(2,2-dichloro-1-hydroxy)ethyl glutathione [cytosol] + S-(2-hydroxyethyl)glutathione [cytosol] + trans-5,6-dihydro-5,6-dihydroxy-7,12-dimethylbenz[a]anthracene [cytosol] + trichloroethanol glucuronide [cytosol] => xenobiotics [extracellular]

6821. 4,5-dihydro-4-hydroxy-5-S-glutathionyl-benzo[a]pyrene glutathione-lyase (epoxide-forming), EC 2.5.1.18
   4,5-dihydro-4-hydroxy-5-S-glutathionyl-benzo[a]pyrene => benzo[a]pyrene-4,5-oxide + GSH + H+  (cytosol)
   Genes: MGST1

6822. Microsomal Epoxide Hydrolase, EC 3.3.2.9
   benzo[a]pyrene-4,5-oxide + H2O => 2 H+ + Benzo[A]Pyrene-4,5-Diol  (cytosol)
   Genes: EPHX2

6823. 4,5-dihydro-4-hydroxy-5-S-glutathionyl-benzo[a]pyrene glutathione-lyase (epoxide-forming) (reversible), EC 2.5.1.18
   benzo[a]pyrene-4,5-oxide + GSH + H+ => 4,5-dihydro-4-hydroxy-5-S-glutathionyl-benzo[a]pyrene  (cytosol)
   Genes: GSTM4

6824. 4,5-dihydro-4-hydroxy-5-S-glutathionyl-benzo[a]pyrene glutathione-lyase (epoxide-forming), EC 2.5.1.18
   4,5-dihydro-4-hydroxy-5-S-glutathionyl-benzo[a]pyrene => benzo[a]pyrene-4,5-oxide + GSH + H+  (cytosol)
   Genes: GSTM4

6825. 4,5-dihydro-4-hydroxy-5-S-glutathionyl-benzo[a]pyrene glutathione-lyase (epoxide-forming) (reversible), EC 2.5.1.18
   benzo[a]pyrene-4,5-oxide + GSH + H+ => 4,5-dihydro-4-hydroxy-5-S-glutathionyl-benzo[a]pyrene  (cytosol)
   Genes: GSTA4

6826. 4,5-dihydro-4-hydroxy-5-S-glutathionyl-benzo[a]pyrene glutathione-lyase (epoxide-forming), EC 2.5.1.18
   4,5-dihydro-4-hydroxy-5-S-glutathionyl-benzo[a]pyrene => benzo[a]pyrene-4,5-oxide + GSH + H+  (cytosol)
   Genes: GSTA4

6827. 4,5-dihydro-4-hydroxy-5-S-glutathionyl-benzo[a]pyrene glutathione-lyase (epoxide-forming) (reversible), EC 2.5.1.18
   benzo[a]pyrene-4,5-oxide + GSH + H+ => 4,5-dihydro-4-hydroxy-5-S-glutathionyl-benzo[a]pyrene  (cytosol)
   Genes: GSTA3

6828. 4,5-dihydro-4-hydroxy-5-S-glutathionyl-benzo[a]pyrene glutathione-lyase (epoxide-forming), EC 2.5.1.18
   4,5-dihydro-4-hydroxy-5-S-glutathionyl-benzo[a]pyrene => benzo[a]pyrene-4,5-oxide + GSH + H+  (cytosol)
   Genes: GSTA3

6829. 4,5-dihydro-4-hydroxy-5-S-glutathionyl-benzo[a]pyrene glutathione-lyase (epoxide-forming) (reversible), EC 2.5.1.18
   benzo[a]pyrene-4,5-oxide + GSH + H+ => 4,5-dihydro-4-hydroxy-5-S-glutathionyl-benzo[a]pyrene  (cytosol)
   Genes: GSTA5

6830. 4,5-dihydro-4-hydroxy-5-S-glutathionyl-benzo[a]pyrene glutathione-lyase (epoxide-forming), EC 2.5.1.18
   4,5-dihydro-4-hydroxy-5-S-glutathionyl-benzo[a]pyrene => benzo[a]pyrene-4,5-oxide + GSH + H+  (cytosol)
   Genes: GSTA5

6831. 4,5-dihydro-4-hydroxy-5-S-glutathionyl-benzo[a]pyrene glutathione-lyase (epoxide-forming) (reversible), EC 2.5.1.18
   benzo[a]pyrene-4,5-oxide + GSH + H+ => 4,5-dihydro-4-hydroxy-5-S-glutathionyl-benzo[a]pyrene  (cytosol)
   Genes: GSTK1

6832. 4,5-dihydro-4-hydroxy-5-S-glutathionyl-benzo[a]pyrene glutathione-lyase (epoxide-forming), EC 2.5.1.18
   4,5-dihydro-4-hydroxy-5-S-glutathionyl-benzo[a]pyrene => benzo[a]pyrene-4,5-oxide + GSH + H+  (cytosol)
   Genes: GSTK1

6833. 4,5-dihydro-4-hydroxy-5-S-glutathionyl-benzo[a]pyrene glutathione-lyase (epoxide-forming) (reversible), EC 2.5.1.18
   benzo[a]pyrene-4,5-oxide + GSH + H+ => 4,5-dihydro-4-hydroxy-5-S-glutathionyl-benzo[a]pyrene  (cytosol)
   Genes: GSTM2

6834. 4,5-dihydro-4-hydroxy-5-S-glutathionyl-benzo[a]pyrene glutathione-lyase (epoxide-forming), EC 2.5.1.18
   4,5-dihydro-4-hydroxy-5-S-glutathionyl-benzo[a]pyrene => benzo[a]pyrene-4,5-oxide + GSH + H+  (cytosol)
   Genes: GSTM2

6835. 4,5-dihydro-4-hydroxy-5-S-glutathionyl-benzo[a]pyrene glutathione-lyase (epoxide-forming) (reversible), EC 2.5.1.18
   benzo[a]pyrene-4,5-oxide + GSH + H+ => 4,5-dihydro-4-hydroxy-5-S-glutathionyl-benzo[a]pyrene  (cytosol)
   Genes: GSTA1